# Glycine, serine and threonine metabolism - Mycoplasmopsis fermentans JER
KEGG pathway mfr00260
Organism: Mycoplasmopsis fermentans JER (Prokaryotes > Bacteria > Mycoplasmatota > Mycoplasmopsis)
Genes are placed on KEGG's reference pathway by orthology. The organism may not use every step.
Class: Metabolism > Amino acid metabolism

Serine is derived from 3-phospho-D-glycerate, an intermediate of glycolysis, and glycine is derived from serine. Threonine is an essential amino acid, which animals cannot synthesize. In bacteria and plants, threonine is derived from aspartate.

## Reactions
  Glycine <=> L-Serine. 5,10-Methylenetetrahydrofolate + Glycine + H2O <=> Tetrahydrofolate + L-Serine (R00945, EC 2.1.2.1). Catalysed by glycine hydroxymethyltransferase: glyA (MFE_01080).
  Dihydrolipoylprotein => Lipoylprotein. Dihydrolipoylprotein + NAD+ <=> Lipoylprotein + NADH + H+ (R03815, EC 1.8.1.4). Catalysed by dihydrolipoyl dehydrogenase: pdhD (MFE_06870).
  2-Phospho-D-glycerate <=> 3-Phospho-D-glycerate (R01518, EC 5.4.2.12). Catalysed by 2,3-bisphosphoglycerate-independent phosphoglycerate mutase: gpmI (MFE_02420).
